One subsystem of KBase model GCF_000008805.1, a genome-scale metabolic model of Neisseria meningitidis MC58: 12 reactions and 8 genes.
The model file names no subsystems; reactions are grouped by the subsystem or pathway that their identifiers have in BiGG, VMH, KEGG or MetaCyc, so a group may be only a fragment of its pathway.

- NADPH + H+ + 1-Hydroxy-2-methyl-2-butenyl 4-diphosphate => H2O + NADP + DMAPP in the cytosol. dimethyallyl diphosphate:NADP+ oxidoreductase (EC 1.17.1.2), encoded by NMB1831.
- Isopentenyldiphosphate + DMAPP => PPi + H+ + Geranyldiphosphate in the cytosol. Dimethylallyl-diphosphate:isopentenyl-diphosphate (EC 2.5.1.1), encoded by NMB0326 and NMB0261.
- Isopentenyldiphosphate + Geranyldiphosphate => PPi + H+ + Farnesyldiphosphate in the cytosol. Geranyl-diphosphate:isopentenyl-diphosphate geranyltrans-transferase (EC 2.5.1.10), encoded by NMB0326 and NMB0261.
- Isopentenyldiphosphate + Farnesyldiphosphate => PPi + H+ + Geranylgeranyl diphosphate in the cytosol. trans,trans-Farnesyl-diphosphate:isopentenyl-diphosphate farnesyltranstransferase (EC 2.5.1.29), encoded by NMB0326.
- 8 Isopentenyldiphosphate + Farnesyldiphosphate <=> 8 PPi + 8 H+ + Bactoprenyl diphosphate in the cytosol. Undecaprenyl diphosphate synthase (EC 2.5.1.31), encoded by NMB0186.
- NADP + 2-C-methyl-D-erythritol4-phosphate <=> NADPH + H+ + 1-deoxy-D-xylulose5-phosphate in the cytosol. 1-Deoxy-D-xylulose-5-phosphate isomeroreductase (EC 1.1.1.267), encoded by NMB0184.
- NADH + H+ + 1-Hydroxy-2-methyl-2-butenyl 4-diphosphate => H2O + NAD + DMAPP in the cytosol. 1-hydroxy-2-methyl-2-(E)-butenyl 4-diphosphate reductase (dmpp) (EC 1.17.1.2), encoded by NMB1831.
- NADH + H+ + 1-Hydroxy-2-methyl-2-butenyl 4-diphosphate => H2O + NAD + Isopentenyldiphosphate in the cytosol. isopentenyl-diphosphate:NAD+ oxidoreductase (EC 1.17.1.2), encoded by NMB1831.
- CTP + 2-C-methyl-D-erythritol4-phosphate <=> PPi + 4--cytidine5-diphospho-2-C-methyl-D-erythritol in the cytosol. CTP: 2-C-Methyl-D-erythritol 4-phosphate cytidylyltransferase (EC 2.7.7.60), encoded by NMB1513.
- ATP + 4--cytidine5-diphospho-2-C-methyl-D-erythritol <=> ADP + H+ + 2-phospho-4--cytidine5-diphospho-2-C-methyl-D-erythritol in the cytosol. ATP:4-(Cytidine 5'-diphospho)-2-C-methyl-D-erythritol 2-phosphotransferase (EC 2.7.1.148), encoded by NMB0874.
- 2-phospho-4--cytidine5-diphospho-2-C-methyl-D-erythritol <=> CMP + 2-C-methyl-D-erythritol2-4-cyclodiphosphate in the cytosol. 2-Phospho-4-(cytidine 5'-diphospho)-2-C-methyl-D-erythritol CMP-lyase (cyclizing) (EC 4.6.1.12), encoded by NMB1512.
- NADPH + H+ + 1-Hydroxy-2-methyl-2-butenyl 4-diphosphate => H2O + NADP + Isopentenyldiphosphate in the cytosol. isopentenyl-diphosphate:NAD(P)+ oxidoreductase (EC 1.17.1.2), encoded by NMB1831.

Subsystem: Terpenoid backbone biosynthesis